One subsystem of haemobos (tomstoten/bionetwork_project), a genome-scale metabolic model of an organism or community that the file does not name: 4 reactions.
The model file names no subsystems; reactions are grouped by the subsystem or pathway that their identifiers have in BiGG, VMH, KEGG or MetaCyc, so a group may be only a fragment of its pathway.

1. Threonine Aldolase, EC 2.1.2.1
   Tetrahydrofolate + L-Serine ⇌ 5-10-Methylenetetrahydrofolate + H2O + Glycine  (cytosol)

2. choline dehydrogenase, EC 1.1.1.1
   NAD + Choline ⇌ NADH + H+ + Betaine aldehyde  (cytosol)

3. BADH, EC 1.2.1.8
   Betaine aldehyde + H2O + NAD ⇌ BET + NADH + 2 H+  (cytosol)

4. Cdp-Diacylglycerol:L-Serine 3-Phosphatidyltransferase, EC 2.7.8.8
   L-Serine + CDP-diacylglycerol ⇌ CMP + H+ + ps_BS  (cytosol)

Subsystem: Glycine, serine and threonine metabolism